A KEGG organism pathway
Organism: Bacillus cereus F837/76 (Prokaryotes > Bacteria > Bacilli > Bacillus)
Genes are placed on KEGG's reference pathway by orthology. The organism may not use every step.

## Reactions
- Penicillin => 6-Aminopenicillanate. Penicillin + H2O <=> Carboxylate + 6-Aminopenicillanate (R02170, EC 3.5.1.11). Catalysed by penicillin G amidase: bcf_16210; penicillin V amidase: bcf_18690.
- Penicillin => Penicilloic acid. Penicillin + H2O <=> Penicilloic acid (R06363, EC 3.5.2.6). Catalysed by beta-lactamase class A: bcf_12555.

Name of this pathway: Penicillin and cephalosporin biosynthesis - Bacillus cereus F837/76
KEGG pathway bcf00311
Class: Metabolism > Biosynthesis of other secondary metabolites

Penicillins (Penams) and cephalosporins (cephems) are beta-lactam antibiotics containing 6-aminopenicillanate (6-APA) and 7-aminocephalosporanate (7-ACA) nuclei, respectively. 6-APA and 7-ACA are key intermediates for a variety of semisynthetic penicillin and cephalosporin derivatives. Penicillins are produced only by fungi, while cephalosporins (including cephamycins) are produced by fungi and bacteria. Both antibiotics are synthesized from L-2-aminoadipate, L-cysteine and L-valine through a common pathway. It starts with the condensation of these three amino acids by the non-ribosomal peptide synthetase to form the tripeptide delta-(L-2-aminoadipyl)-L-cysteinyl-D-valine (ACV). The linear ACV tripeptide is then converted to bicyclic isopenicillin N by isopenicillin N synthase, in which the beta-lactam ring is formed. Isopenicillin N is the branch point of penicillin and cephalosporin pathways.
